AGORA2 Erysipelotrichaceae nov ERR1022368: Thiamine metabolism
Organism: Erysipelotrichaceae nov ERR1022368
6 reactions and 7 genes.

1. thiazole phosphate synthesis (THZPSN)
   ATP + L-cysteine + 1-deoxy-D-xylulose 5-phosphate + L-tyrosine → 4-Hydroxy-benzyl alcohol + 4-Methyl-5-(2-phosphoethyl)-thiazole + L-alanine + AMP + CO2 + H2O + H+ + Diphosphate  (cytosol)
   Genes: unknown genes and (ERR1022368.contigs.RAST.CDS.2074 or ERR1022368.contigs.RAST.CDS.1433 or ERR1022368.contigs.RAST.CDS.2150) and unknown gene

2. Thiamin Pyrophosphokinase (Ec 2.7.6.2) (TMDPK)
   ATP + Thiamin → AMP + H+ + Thiamine diphosphate  (cytosol)
   Genes: ERR1022368.contigs.RAST.CDS.699

3. thiaminase (TMN), EC 3.5.99.2
   H2O + Thiamin → 4-Amino-5-hydroxymethyl-2-methylpyrimidine + 4-Methyl-5-(2-hydroxyethyl)-thiazole + H+  (cytosol)
   Genes: ERR1022368.contigs.RAST.CDS.2274

4. hydroxymethylpyrimidine kinase (ATP) (HMPK1), EC 2.7.1.49
   4-Amino-5-hydroxymethyl-2-methylpyrimidine + ATP → 4-Amino-2-methyl-5-phosphomethylpyrimidine + ADP + H+  (cytosol)
   Genes: ERR1022368.contigs.RAST.CDS.892

5. phosphomethylpyrimidine kinase (PMPK), EC 2.7.4.7
   4-Amino-2-methyl-5-phosphomethylpyrimidine + ATP → 2-Methyl-4-amino-5-hydroxymethylpyrimidine diphosphate + ADP  (cytosol)
   Genes: ERR1022368.contigs.RAST.CDS.892

6. hydroxyethylthiazole kinase (HETZK), EC 2.7.1.50
   4-Methyl-5-(2-hydroxyethyl)-thiazole + ATP → 4-Methyl-5-(2-phosphoethyl)-thiazole + ADP + H+  (cytosol)
   Genes: ERR1022368.contigs.RAST.CDS.2273

Genes: ERR1022368.contigs.RAST.CDS.2273, ERR1022368.contigs.RAST.CDS.892, ERR1022368.contigs.RAST.CDS.2074, ERR1022368.contigs.RAST.CDS.1433, ERR1022368.contigs.RAST.CDS.2150, ERR1022368.contigs.RAST.CDS.699, ERR1022368.contigs.RAST.CDS.2274